One subsystem of Genome-scale model of Yarrowia lipolytica W29 (yhong075-sketch/iyali26_gem), a genome-scale metabolic model of Yarrowia lipolytica: 26 reactions and 26 genes.

- L-alanine + ATP + tRNA(Ala) => AMP + diphosphate + Ala-tRNA(Ala) in the cytoplasm. alanyl-tRNA synthetase (EC 6.1.1.7), encoded by YALI1_B05571g.
- ATP + L-arginine + tRNA(Arg) => AMP + diphosphate + Arg-tRNA(Arg) in the cytoplasm. arginyl-tRNA synthetase (EC 6.1.1.19), encoded by YALI1_E21345g.
- ATP + L-arginine + tRNA(Arg), mitchondrial => AMP + diphosphate + Arg-tRNA(Arg) in the mitochondria. arginyl-tRNA synthetase (EC 6.1.1.19), encoded by YALI1_E21345g.
- ATP + L-asparagine + tRNA(Asn) => AMP + diphosphate + Asn-tRNA(Asn) in the cytoplasm. Asparaginyl-tRNA synthetase (EC 6.1.1.22), encoded by YALI1_E05907g.
- ATP + L-asparagine + tRNA(Asn), mitchondrial => AMP + diphosphate + Asn-tRNA(Asn) in the mitochondria. asparaginyl-tRNA synthetase, miotchondrial (EC 6.1.1.22), encoded by YALI1_E05833g.
- ATP + L-aspartate + tRNA(Asp) => AMP + diphosphate + Asp-tRNA(Asp) in the cytoplasm. Aspartyl-tRNA synthetase (EC 6.1.1.12), encoded by YALI1_D28087g.
- ATP + L-aspartate + tRNA(Asp), mitchondrial => AMP + diphosphate + Asp-tRNA(Asp) in the mitochondria. Aspartyl-tRNA synthetase (EC 6.1.1.12, 6.1.1.23), encoded by YALI1_F33819g.
- ATP + L-cysteine + tRNA(Cys) => AMP + diphosphate + Cys-tRNA(Cys) in the cytoplasm. cysteinyl-tRNA synthetase (EC 6.1.1.16), encoded by YALI1_D18577g.
- L-glutamine + ATP + tRNA(Gln) => AMP + diphosphate + Gln-tRNA(Gln) in the cytoplasm. glutaminyl-tRNA synthetase (EC 6.1.1.18), encoded by YALI1_C04882g.
- L-glutamate + ATP + tRNA(Glu) => AMP + diphosphate + Glu-tRNA(Glu) in the cytoplasm. glutamyl-tRNA synthetase (EC 6.1.1.17), encoded by YALI1_E33633g.
- L-glutamate + ATP + tRNA(Glu), mitchondrial => AMP + diphosphate + Glu-tRNA(Glu) in the mitochondria. glutamyl-tRNA synthetase (EC 6.1.1.17), encoded by YALI1_E21230g.
- ATP + L-glycine + tRNA(Gly) => AMP + diphosphate + Gly-tRNA(Gly) in the cytoplasm. glycyl-tRNA synthetase (EC 6.1.1.14), encoded by YALI1_E17574g.
- ATP + L-histidine + tRNA(His) => AMP + diphosphate + His-tRNA(His) in the cytoplasm. histidyl-tRNA synthetase (EC 6.1.1.21), encoded by YALI1_E16068g.
- ATP + L-histidine + tRNA(His), mitchondrial => AMP + diphosphate + His-tRNA(His) in the mitochondria. histidyl-tRNA synthetase (EC 6.1.1.21), encoded by YALI1_E16068g.
- ATP + L-lysine + tRNA(Lys) => AMP + diphosphate + Lys-tRNA(Lys) in the cytoplasm. lysyl-tRNA synthetase (EC 6.1.1.6), encoded by YALI1_F21769g.
- ATP + L-lysine + tRNA(Lys), mitchondrial => AMP + diphosphate + Lys-tRNA(Lys) in the mitochondria. lysyl-tRNA synthetase (EC 6.1.1.6), encoded by YALI1_D30570g.
- L-methionine + ATP + tRNA(Met) => AMP + diphosphate + Met-tRNA(Met) in the cytoplasm. methionyl-tRNA synthetase (EC 6.1.1.10), encoded by YALI1_F37354g.
- ATP + L-methionine + tRNA(Met), mitchondrial => AMP + diphosphate + Met-tRNA(Met) in the mitochondria. methionyl-tRNA synthetase (EC 6.1.1.10), encoded by YALI1_D04566g.
- ATP + L-phenylalanine + tRNA(Phe) => AMP + diphosphate + Phe-tRNA(Phe) in the cytoplasm. phenylalanyl-tRNA synthetase (EC 6.1.1.20), encoded by COBRAProtein554 and YALI1_D20473g.
- ATP + L-phenylalanine + tRNA(Phe), mitchondrial => AMP + diphosphate + Phe-tRNA(Phe) in the mitochondria. phenylalanyl-tRNA synthetase (EC 6.1.1.20), encoded by YALI1_C25782g.
- ATP + L-proline + tRNA(Pro) => H+_p+1 + AMP + diphosphate + Pro-tRNA(Pro) in the cytoplasm. prolyl-tRNA synthetase (EC 6.1.1.15), encoded by YALI1_D19110g or YALI1_E05929g.
- ATP + L-serine + tRNA(Ser) => AMP + diphosphate + Ser-tRNA(Ser) in the cytoplasm. seryl-tRNA synthetase (EC 6.1.1.11), encoded by YALI1_F03908g.
- ATP + L-threonine + tRNA(Thr) => AMP + diphosphate + Thr-tRNA(Thr) in the cytoplasm. threonyl-tRNA synthetase (EC 6.1.1.3), encoded by YALI1_F14882g.
- ATP + L-threonine + tRNA(Thr), mitchondrial => AMP + diphosphate + Thr-tRNA(Thr) in the mitochondria. threonyl-tRNA synthetase (EC 6.1.1.3), encoded by COBRAProtein641.
- ATP + L-tyrosine + tRNA(Tyr) => AMP + diphosphate + Tyr-tRNA(Tyr) in the cytoplasm. tyrosyl-tRNA synthetase (EC 6.1.1.1), encoded by YALI1_C21487g.
- ATP + L-tyrosine + tRNA(Tyr), mitchondrial => AMP + diphosphate + Tyr-tRNA(Tyr) in the mitochondria. tyrosyl-tRNA synthetase (EC 6.1.1.1), encoded by YALI1_E34408g.

Subsystem: Aminoacyl-tRNA biosynthesis